A KEGG organism pathway
Organism: Dehalococcoides mccartyi CBDB1 (Prokaryotes > Bacteria > Chloroflexota > Dehalococcoides)
Projected from a reference pathway through KEGG orthologs, so not all of it need apply to this organism.

Reaction sequence 1:
(1) UMP <=> UDP. ATP + UMP <=> ADP + UDP (R00158, EC 2.7.4.22). Catalysed by uridylate kinase: pyrH (cbdbA319).
(2) UDP <=> UTP. ATP + UDP <=> ADP + UTP (R00156, EC 2.7.4.6). Catalysed by nucleoside-diphosphate kinase: ndk (cbdbA343).
(3) UTP => CTP. ATP + UTP + Ammonia <=> ADP + Orthophosphate + CTP (R00571, EC 6.3.4.2). Catalysed by CTP synthase: pyrG (cbdbA1371). Alternatively: ATP + UTP + L-Glutamine + H2O <=> ADP + Orthophosphate + CTP + L-Glutamate (R00573, EC 6.3.4.2). Catalysed by CTP synthase: pyrG.
(4) CTP <=> CDP. ATP + CDP <=> ADP + CTP (R00570, EC 2.7.4.6). Catalysed by nucleoside-diphosphate kinase: ndk.

Reaction sequence 2:
(1) UDP => dUDP. dUDP + Thioredoxin disulfide + H2O <=> Thioredoxin + UDP (R02018, EC 1.17.4.1). Catalysed by ribonucleoside-diphosphate reductase alpha chain: nrd (cbdbA251), nrdA (cbdbA287), nrd (cbdbA608).
(2) dUDP <=> dUTP. ATP + dUDP <=> ADP + dUTP (R02331, EC 2.7.4.6). Catalysed by nucleoside-diphosphate kinase: ndk.
(3) dUTP => dUMP. dUTP + H2O <=> dUMP + Diphosphate (R02100, EC 3.6.1.23). Catalysed by dUTP diphosphatase: dut (cbdbA368).
(4) dUMP => dTMP. dUMP + 5,10-Methylenetetrahydrofolate <=> Dihydrofolate + dTMP (R02101, EC 2.1.1.45). Catalysed by thymidylate synthase: thyA (cbdbA796). Alternatively: 5,10-Methylenetetrahydrofolate + dUMP + NADPH + H+ <=> Tetrahydrofolate + dTMP + NADP+ (R06613, EC 2.1.1.148). Catalysed by thymidylate synthase (FAD): thyX (cbdbA1457).
(5) dTMP => dTDP. ATP + dTMP <=> ADP + dTDP (R02094, EC 2.7.4.9). Catalysed by dTMP kinase: tmk (cbdbA752).
(6) dTDP <=> dTTP. ATP + dTDP <=> ADP + dTTP (R02093, EC 2.7.4.6). Catalysed by nucleoside-diphosphate kinase: ndk.

Reaction sequence 3:
(1) L-Glutamine => Carbamoyl phosphate. 2 ATP + L-Glutamine + HCO3- + H2O <=> 2 ADP + Orthophosphate + L-Glutamate + Carbamoyl phosphate (R00575, EC 6.3.5.5). Catalysed by carbamoyl-phosphate synthase large subunit: carB (cbdbA1118); carbamoyl-phosphate synthase small subunit: carA (cbdbA1117).
(2) Carbamoyl phosphate => N-Carbamoyl-L-aspartate. Carbamoyl phosphate + L-Aspartate <=> Orthophosphate + N-Carbamoyl-L-aspartate (R01397, EC 2.1.3.2). Catalysed by aspartate carbamoyltransferase catalytic subunit: pyrB (cbdbA1113).
(3) N-Carbamoyl-L-aspartate <=> (S)-Dihydroorotate. (S)-Dihydroorotate + H2O <=> N-Carbamoyl-L-aspartate (R01993, EC 3.5.2.3). Catalysed by dihydroorotase: pyrC (cbdbA1114).
(4) (S)-Dihydroorotate <=> Orotate. (S)-Dihydroorotate + NAD+ <=> Orotate + H+ + NADH (R01869, EC 1.3.1.14). Catalysed by dihydroorotate dehydrogenase electron transfer subunit: pyrK (cbdbA1119); dihydroorotate dehydrogenase (NAD+) catalytic subunit: pyrD (cbdbA1324).
(5) Orotate + 5-Phospho-alpha-D-ribose 1-diphosphate <=> Orotidine 5'-phosphate. Orotidine 5'-phosphate + Diphosphate <=> Orotate + 5-Phospho-alpha-D-ribose 1-diphosphate (R01870, EC 2.4.2.10). Catalysed by orotate phosphoribosyltransferase: pyrE (cbdbA1108).
(6) Orotidine 5'-phosphate => UMP. Orotidine 5'-phosphate <=> UMP + CO2 (R00965, EC 4.1.1.23). Catalysed by orotidine-5'-phosphate decarboxylase: pyrF (cbdbA14).

Reaction sequence 4:
(1) ADP => dADP. dADP + Thioredoxin disulfide + H2O <=> Thioredoxin + ADP (R02017, EC 1.17.4.1). Catalysed by ribonucleoside-diphosphate reductase alpha chain: nrd, nrdA.
(2) dADP => dATP. ATP + dADP <=> ADP + dATP (R01137, EC 2.7.4.6). Catalysed by nucleoside-diphosphate kinase: ndk.
(3) New starting compound: GDP => dGDP. dGDP + Thioredoxin disulfide + H2O <=> GDP + Thioredoxin (R02019, EC 1.17.4.1). Catalysed by ribonucleoside-diphosphate reductase alpha chain: nrd, nrdA.
(4) dGDP => dGTP. ATP + dGDP <=> ADP + dGTP (R01857, EC 2.7.4.6). Catalysed by nucleoside-diphosphate kinase: ndk.
(5) New starting compound: CDP => dCDP. dCDP + Thioredoxin disulfide + H2O <=> Thioredoxin + CDP (R02024, EC 1.17.4.1). Catalysed by ribonucleoside-diphosphate reductase alpha chain: nrd, nrdA.
(6) dCDP <=> dCTP. ATP + dCDP <=> ADP + dCTP (R02326, EC 2.7.4.6). Catalysed by nucleoside-diphosphate kinase: ndk.
(7) New starting compound: UDP => dUDP. Reaction R02018 (nrd, nrdA), as in step 1 of reaction sequence 2.
(8) dUDP <=> dUTP. Reaction R02331 (ndk), as in step 2 of reaction sequence 2.

Further reactions:
- Uracil => UMP. UMP + Diphosphate <=> Uracil + 5-Phospho-alpha-D-ribose 1-diphosphate (R00966, EC 2.4.2.9). Catalysed by pyrimidine operon attenuation protein / uracil phosphoribosyltransferase: pyrR (cbdbA1112).
- UMP => Uridine. UMP + H2O <=> Uridine + Orthophosphate (R00963, EC 3.1.3.5). Catalysed by 5'/3'-nucleotidase: surE (cbdbA776).
- dUMP => dUDP. ATP + dUMP <=> ADP + dUDP (R02098, EC 2.7.4.9). Catalysed by dTMP kinase: tmk.
- dUMP => Deoxyuridine. dUMP + H2O <=> Deoxyuridine + Orthophosphate (R02102, EC 3.1.3.5). Catalysed by 5'/3'-nucleotidase: surE.
- dTMP => Thymidine. dTMP + H2O <=> Thymidine + Orthophosphate (R01569, EC 3.1.3.5). Catalysed by 5'/3'-nucleotidase: surE.
- dTTP => dTMP. dTTP + H2O <=> dTMP + Diphosphate (R11323, EC 3.6.1.9, 3.6.1.-). Catalysed by nucleoside triphosphate diphosphatase: cbdbA1735; nucleoside triphosphate pyrophosphatase: maF (cbdbA1046).
- UTP => UMP. UTP + H2O <=> UMP + Diphosphate (R00662, EC 3.6.1.9, 3.6.1.-). Catalysed by nucleoside triphosphate diphosphatase: cbdbA1735; nucleoside triphosphate pyrophosphatase: maF.
- CTP => CMP. CTP + H2O <=> CMP + Diphosphate (R00515, EC 3.6.1.9, 3.6.1.-). Catalysed by nucleoside triphosphate diphosphatase: cbdbA1735; nucleoside triphosphate pyrophosphatase: maF.
- CMP => Cytidine. CMP + H2O <=> Cytidine + Orthophosphate (R00511, EC 3.1.3.5). Catalysed by 5'/3'-nucleotidase: surE.
- dCMP => dUMP. dCMP + H2O <=> dUMP + Ammonia (R01663, EC 3.5.4.12). Catalysed by dCMP deaminase: cbdbA365.
- dCMP => Deoxycytidine. dCMP + H2O <=> Deoxycytidine + Orthophosphate (R01664, EC 3.1.3.5). Catalysed by 5'/3'-nucleotidase: surE.
- 2'-Deoxy-5-hydroxymethylcytidine-5'-diphosphate => 2'-Deoxy-5-hydroxymethylcytidine-5'-triphosphate. 2'-Deoxy-5-hydroxymethylcytidine-5'-diphosphate + ATP <=> 2'-Deoxy-5-hydroxymethylcytidine-5'-triphosphate + ADP (R00139, EC 2.7.4.6). Catalysed by nucleoside-diphosphate kinase: ndk.
- 2',3'-Cyclic UMP => 3'-UMP. 2',3'-Cyclic UMP + H2O <=> 3'-UMP (R03538, EC 3.1.4.16). Catalysed by 2',3'-cyclic-nucleotide 2'-phosphodiesterase: cbdbA1703.
- 3'-UMP => Uridine. 3'-UMP + H2O <=> Uridine + Orthophosphate (R01877, EC 3.1.3.6). Catalysed by 5'/3'-nucleotidase: surE.
- 2',3'-Cyclic CMP => 3'-CMP. 2',3'-Cyclic CMP + H2O <=> 3'-CMP (R03929, EC 3.1.4.16). Catalysed by 2',3'-cyclic-nucleotide 2'-phosphodiesterase: cbdbA1703.
- 3'-CMP => Cytidine. 3'-CMP + H2O <=> Cytidine + Orthophosphate (R02370, EC 3.1.3.6). Catalysed by 5'/3'-nucleotidase: surE.

The pathway described above: Pyrimidine metabolism - Dehalococcoides mccartyi CBDB1
KEGG pathway deh00240
Class: Metabolism > Nucleotide metabolism

Modules complete in this genome:
- Pyrimidine ribonucleotide biosynthesis, UMP => UDP/UTP,CDP/CTP (M00052)
